One subsystem of SRR9220042.asm1 (Gibbons-Lab/2021_microbiome_course_data), a genome-scale metabolic model of an organism or community that the file does not name: 6 reactions and 7 genes.
The model file names no subsystems; reactions are grouped by the subsystem or pathway that their identifiers have in BiGG, VMH, KEGG or MetaCyc, so a group may be only a fragment of its pathway.

- Deamino-NAD+ + H2O => AMP + 2 H+ + Nicotinate D-ribonucleotide in the cytosol. Deamino-NAD+ nucleotidohydrolase (EC 3.6.1.22, 3.6.1.9), encoded by k141_112_17.
- H2O + Nicotinate D-ribonucleotide => Nicotinate D-ribonucleoside + Phosphate in the cytosol. 5'-nucleotidase (EC 3.1.3.-, 3.1.3.5), encoded by k141_0_46 or k141_141_91 or k141_264_3.
- ATP + Deamino-NAD+ + L-Glutamine + H2O => AMP + L-Glutamate + H+ + NAD+ + Diphosphate in the cytosol. Nicotinate-mononucleotide adenylyltransferase (EC 6.3.5.1), encoded by k141_194_48.
- H2O + NMN => Phosphate + N Ribosylnicotinamide in the cytosol. Nicotinamide ribonucleotide phosphohydrolase (EC 3.1.3.-, 3.1.3.5), encoded by k141_0_46 or k141_141_91 or k141_264_3.
- Phosphate + N Ribosylnicotinamide <=> H+ + Nicotinamide + Alpha-D-Ribose 1-phosphate in the cytosol. Purine nucleoside phosphorylase (EC 2.4.2.1), encoded by k141_296_4 or k141_89_28.
- H+ + Nicotinate + Alpha-D-Ribose 1-phosphate => Nicotinate D-ribonucleoside + Phosphate in the cytosol. Nucleotide phosphatase (EC 2.4.2.1), encoded by k141_296_4.

Subsystem: NAD Metabolism